Carotenoid biosynthesis in Actinomadura chibensis
Subsystem of 392828.3 (emmamglass/ProbioticsAndWomensHealth), a genome-scale metabolic model of Actinomadura chibensis. It holds 4 reactions and 5 genes.
The model file names no subsystems; reactions are grouped by the subsystem or pathway that their identifiers have in BiGG, VMH, KEGG or MetaCyc, so a group may be only a fragment of its pathway.
The model names genes by KEGG entries, such as now:GBF35_34720. These are probably homologs, not this organism's own genes.

reaction | equation | compartment | EC | gene rule | PMID
rxn27520_c: Prephytoene-Diphosphate Synthase | 2 Geranylgeranyl diphosphate → PPi + H+ + Prephytoene diphosphate | cytosol | 2.5.1.32, 2.5.1.99 | now:GBF35_34720 or cai:Caci_6667 or aey:CDG81_09430 or noo:FE634_21990 | -
rxn28890_c: Prephytoene-Diphosphate Synthase | Prephytoene diphosphate ⇌ 15-cis-Phytoene + PPi + H+ | cytosol | 2.5.1.32 | now:GBF35_34720 or cai:Caci_6667 or aey:CDG81_09430 or noo:FE634_21990 | -
rxn28382_c: PSase | Prephytoene diphosphate ⇌ Phytoene + PPi + H+ | cytosol | 2.5.1.32 | now:GBF35_34720 or cai:Caci_6667 or aey:CDG81_09430 or noo:FE634_21990 | -
rxn37127_c: Zeaxanthin Glucosyltransferase | Zeaxanthin + 2 UDP-glucose ⇌ Zeaxanthin diglucoside + 2 UDP | cytosol | 2.4.1.276 | sesp:BN6_45900 | -